Pathway: DNA replication - Pseudomonas syringae CC1557
KEGG pathway psyr03030
Organism: Pseudomonas syringae CC1557 (Prokaryotes > Bacteria > other Gammaproteobacteria > Pseudomonas)
The steps and any description are KEGG's general ones. This genome's genes are matched to them by orthology.
Class: Genetic Information Processing > Replication and repair

Genes
* N018_22380: DNA polymerase III subunit epsilon [K02342; EC 2.7.7.7]
* N018_17455: DNA polymerase III subunit epsilon [K02342; EC 2.7.7.7]
* N018_02290: DNA polymerase III subunit epsilon [K02342; EC 2.7.7.7]
* dnaE (N018_18915): DNA polymerase III subunit alpha [K02337; EC 2.7.7.7]
* N018_17150: DNA polymerase III subunit gamma/tau [K02343; EC 2.7.7.7]
* N018_18015: DNA polymerase III subunit delta' [K02341; EC 2.7.7.7]
* N018_22575: DNA polymerase III subunit delta [K02340; EC 2.7.7.7]
* N018_20205: DNA polymerase III subunit chi [K02339; EC 2.7.7.7]
* N018_00010: DNA polymerase III subunit beta [K02338; EC 2.7.7.7]
* N018_23155: DNA helicase [K02314; EC 5.6.2.3]
* N018_05370: helicase DnaB [K02314; EC 5.6.2.3]
* N018_02540: DNA primase [K02316; EC 2.7.7.101]
* N018_26000: single-stranded DNA-binding protein [K03111]
* N018_03175: single-stranded DNA-binding protein [K03111]
* N018_12335: single-stranded DNA-binding protein [K03111]
* rnhA (N018_17460): ribonuclease H [K03469; EC 3.1.26.4]
* rnhB (N018_18920): ribonuclease HII [K03470; EC 3.1.26.4]
* N018_24350: DNA polymerase I [K02335; EC 2.7.7.7]
* N018_17180: NAD-dependent DNA ligase LigA [K01972; EC 6.5.1.2]
* N018_01485: NAD-dependent DNA ligase LigB [K01972; EC 6.5.1.2]
* N018_06150: ATP-dependent DNA ligase [K10747; EC 6.5.1.1, 6.5.1.6, 6.5.1.7]
